One subsystem of YL31 (AGStecher/OMM12-Resource), a genome-scale metabolic model of Flavonifractor plautii: 3 reactions and 2 genes.

1. L-phenylalanine:pyruvate aminotransferase, EC 2.6.1.58
   Pyruvate + L-Phenylalanine ⇌ L-Alanine + Phenylpyruvate  (cytosol)

2. L-tyrosine:pyruvate aminotransferase, EC 2.6.1.58
   Pyruvate + L-Tyrosine ⇌ L-Alanine + p-hydroxyphenylpyruvate  (cytosol)

3. L-Phenylalanine:2-oxoglutarate aminotransferase, EC 2.6.1.1, 2.6.1.57, 2.6.1.27
   2-Oxoglutarate + L-Phenylalanine ⇌ L-Glutamate + Phenylpyruvate  (cytosol)
   Genes: QQR05048_1 or QQR07658_1

Subsystem: L-homophenylalanine biosynthesis